Generic genome-scale metabolic model of Homo sapiens (QuantitativeBiology/ai-hackathon-humangem): Arachidonic acid metabolism (part 2 of 2)
Organism: Homo sapiens
138 reactions and 105 genes.

56. arachidonate 12-lipoxygenase, 12S type (12(S)-HETE) (MAR01073), EC 1.13.11.31
   12(S)-HETE + 2 H+ + O2 -> 11,12-dihydroxy-(5E,7E,9E,14Z)-eicosatetraenoate + H2O  (cytosol)
   Genes: ALOX12
   MetaNetX MNXR205245

57. 12(S)-HETE reduction (MAR01074), EC 1.3.1.-
   12(S)-HETE + H+ + NADH <-> 12-hetre + NAD+  (cytosol)
   Genes: PTGR1 or HSD17B12 or TECRL
   MetaNetX MNXR205246

58. arachidonate 5-lipoxygenase (12(S)-HETE) (MAR01075), EC 1.13.11.34
   12(S)-HETE + 2 H+ + O2 -> H2O + leukotriene B4  (cytosol)
   Genes: ALOX5
   Evidence: PMID 9837935, 2377602, 10224163
   MetaNetX MNXR158401

59. glutathione transferase (GSH) (MAR01050), EC 2.5.1.18
   GSH + hepoxilin A3 <-> hepoxilin A3-c  (cytosol)
   Genes: MGST1 or GSTO2 or GSTP1 or MGST2 or GSTZ1 or GSTT2B or GSTM1 or GSTM5 or GSTM3 or MGST3 or PTGES or GSTO1 or HPGDS or GSTM4 or GSTA4 or GSTA3 or GSTA5 or GSTK1 or GSTM2 or GSTA1 or GSTA2
   Evidence: PMID 9755286

60. arachidonate 12-lipoxygenase, 12S type (8(S)-HPETE) (MAR01063), EC 1.13.11.31
   8(S)-HPETE + 2 GSH -> 8(S)-HETE + GSSG + H2O  (cytosol)
   Genes: ALOX12
   MetaNetX MNXR200041

61. Glutathione: 5-HPETE oxidoreductase (MAR00963), EC 1.11.1.9
   5(S)-HPETE + 2 GSH -> 5(S)-HETE + GSSG + H2O  (mitochondria)
   Genes: GPX7 or PRDX6 or GPX8 or GPX4 or GPX2 or GPX6 or GPX3 or GPX5 or GPX1
   Rhea 48620; KEGG R07034; MetaNetX MNXR142118

62. arachidonate 12-lipoxygenase, 12S type (5(S)-HETE) (MAR00964), EC 1.13.11.31
   5(S)-HETE + 2 H+ + O2 -> H2O + leukotriene B4  (mitochondria)
   Genes: ALOX12
   Evidence: PMID 1326548, 7929234

63. Carbonyl Reductase (NADPH) (MAR03887), EC 1.1.1.184
   leukotriene B4 + NADP+ <-> 5-oxo-12-HETE + H+ + NADPH  (mitochondria)
   Genes: DHRS4
   Evidence: PMID 1326548, 7929234
   MetaNetX MNXR103916

64. Carbonyl Reductase (NADPH) (MAR03894), EC 1.1.1.184
   5(S)-HETE + NADP+ <-> 5-oxo-ETE + H+ + NADPH  (mitochondria)
   Genes: DHRS4
   Evidence: PMID 1326548, 7929234
   MetaNetX MNXR143347

65. Arachidonate 12-Lipoxygenase (MAR03934), EC 1.13.11.31
   2 5-oxo-ETE + O2 -> 2 5-oxo-12-HETE  (mitochondria)
   Evidence: PMID 1326548, 7929234
   MetaNetX MNXR103949

66. arachidonate 12-lipoxygenase, 12S type (5(S)-HETE) (MAR00967), EC 1.13.11.31
   5(S)-HETE + 2 H+ + O2 -> H2O + leukotriene B4  (endoplasmic reticulum)
   Genes: ALOX12
   Evidence: PMID 1326548, 7929234

67. Leukotriene-B4 20-Monooxygenase (MAR03913), EC 1.14.14.94
   H+ + leukotriene B4 + NADPH + O2 -> 5,12,20-TriHETE + H2O + NADP+  (endoplasmic reticulum)
   Genes: CYP4F22 or CYP4F2 or CYP4F3
   Evidence: PMID 10224163, 2377602, 9837935
   MetaNetX MNXR102291

68. leukotriene-B4 20-monooxygenase (5,12-DiHETE) (MAR00981), EC 1.14.14.94
   5,12-DiHETE + H+ + NADPH + O2 -> 5,12,20-TriHETE + H2O + NADP+  (cytosol)
   Genes: CYP4F11 or CYP4F22 or CYP4F2 or CYP4F8 or CYP4F3
   Evidence: PMID 9837935, 2377602, 10224163

69. arachidonate:oxygen 15-oxidoreductase (MAR00983), EC 1.13.11.33
   arachidonate + O2 -> 15(S)-HPETE  (cytosol)
   Genes: ALOX15 or ALOX15B
   Rhea 16869; KEGG R01593; MetaNetX MNXR147376

70. arachidonate:oxygen 15-oxidoreductase (MAR00985), EC 1.13.11.33
   arachidonate + O2 -> 15(S)-HPETE  (nucleus)
   Genes: ALOX15 or ALOX15B
   Rhea 16869; KEGG R01593; MetaNetX MNXR147376

71. arachidonate 12-lipoxygenase, 12S type (14,15-DiHETE) (MAR01011), EC 1.13.11.31
   14,15-DiHETE <-> 15(S)-HPETE  (nucleus)
   Genes: ALOX12
   Evidence: PMID 10224163
   MetaNetX MNXR103778

72. arachidonate 5-lipoxygenase (15(S)-HPETE) (MAR01016), EC 1.13.11.34
   15(S)-HPETE + O2 -> 5,6-epoxytetraene + H2O2  (nucleus)
   Genes: ALOX5
   Evidence: PMID 9870464, 11323741
   MetaNetX MNXR103777

73. microsomal epoxide hydrolase (5,6-epoxytetraene) (MAR01021), EC 3.3.2.9, 3.3.2.10
   5,6-epoxytetraene + H2O <-> lipoxin B4  (nucleus)
   Genes: EPHX2 or EPHX1
   Evidence: PMID 11323741, 9870464
   KEGG R07032; MetaNetX MNXR103779

74. microsomal epoxide hydrolase (5,6-epoxytetraene) (MAR01026), EC 3.3.2.9, 3.3.2.10
   5,6-epoxytetraene + H2O <-> lipoxin A4  (nucleus)
   Genes: EPHX2 or EPHX1
   Evidence: PMID 9870464, 11323741
   KEGG R07031; MetaNetX MNXR103780

75. arachidonate:oxygen 15-oxidoreductase (MAR00986), EC 1.13.11.33
   arachidonate + O2 -> 15(S)-HPETE  (endoplasmic reticulum)
   Genes: ALOX15 or ALOX15B
   Rhea 16869; KEGG R01593; MetaNetX MNXR147376

76. arachidonate 5-lipoxygenase (15(S)-HPETE) (MAR01017), EC 1.13.11.34
   15(S)-HPETE + O2 -> 5,6-epoxytetraene + H2O2  (endoplasmic reticulum)
   Genes: ALOX5
   Evidence: PMID 9870464, 11323741
   MetaNetX MNXR103777

77. microsomal epoxide hydrolase (5,6-epoxytetraene) (MAR01022), EC 3.3.2.9, 3.3.2.10
   5,6-epoxytetraene + H2O <-> lipoxin B4  (endoplasmic reticulum)
   Genes: EPHX2 or EPHX1
   Evidence: PMID 11323741, 9870464
   KEGG R07032; MetaNetX MNXR103779

78. microsomal epoxide hydrolase (5,6-epoxytetraene) (MAR01027), EC 3.3.2.9, 3.3.2.10
   5,6-epoxytetraene + H2O <-> lipoxin A4  (endoplasmic reticulum)
   Genes: EPHX2 or EPHX1
   Evidence: PMID 9870464, 11323741
   KEGG R07031; MetaNetX MNXR103780

79. (15S)-15-Hydroxy-5,8,11-cis-13-trans-icosatetraenoate:NADP+ 15-oxidoreductase (MAR00989), EC 1.1.1.232
   15(S)-HETE + NADP+ -> 15-oxoETE + H+ + NADPH  (cytosol)
   Rhea 23264; KEGG R04518; MetaNetX MNXR108942

80. (15S)-15-Hydroxy-5,8,11-cis-13-trans-icosatetraenoate:NAD+ 15-oxidoreductase (MAR00990), EC 1.1.1.232
   15(S)-HETE + NAD+ -> 15-oxoETE + H+ + NADH  (cytosol)
   Rhea 23260; KEGG R04517; MetaNetX MNXR108941

81. unspecific monooxygenase (11,14,15-THETA) (MAR00994), EC 1.14.14.1
   11,14,15-THETA <-> 11h-14,15-EETA + H2O  (cytosol)
   Genes: CYP3A43 or CYP2D6 or CYP3A5 or CYP2C18 or CYP2E1 or CYP2J2 or CYP1B1 or CYP2C9 or CYP2C8 or CYP1A1 or CYP1A2 or CYP4B1 or CYP2U1 or CYP3A4 or CYP3A7 or CYP2C19 or CYP2S1 or CYP4F11 or CYP4Z1 or CYP4F12 or CYP4F8 or CYP2B6 or CYP2F1 or CYP2A13 or CYP2A7 or CYP2A6
   KEGG R07045; MetaNetX MNXR110755

82. prostaglandin-endoperoxide synthase (arachidonate) (MAR00995), EC 1.14.99.1
   arachidonate + H+ + NADPH + O2 -> 15(R)-HETE + H2O + NADP+  (cytosol)
   Genes: PTGS2 or PTGS1

83. arachidonate 5-lipoxygenase (15(R)-HETE) (MAR00998), EC 1.13.11.34
   15(R)-HETE + O2 -> (5S,6S)-epoxy-(15R)-hydroxy-ETE + H2O  (cytosol)
   Genes: ALOX5
   Evidence: PMID 11323741, 11323741, 9870464
   MetaNetX MNXR103597

84. microsomal epoxide hydrolase ((5S,6S)-epoxy-(15R)-hydroxy-ETE) (MAR01002), EC 3.3.2.9, 3.3.2.10
   (5S,6S)-epoxy-(15R)-hydroxy-ETE + H2O <-> 15-epi-lipoxin A4  (cytosol)
   Genes: EPHX2 or EPHX1
   Evidence: PMID 11323741, 9870464, 11323741
   MetaNetX MNXR103586

85. microsomal epoxide hydrolase ((5S,6S)-epoxy-(15R)-hydroxy-ETE) (MAR01006), EC 3.3.2.9, 3.3.2.10
   (5S,6S)-epoxy-(15R)-hydroxy-ETE + H2O <-> 15-epi-lipoxin B4  (cytosol)
   Genes: EPHX2 or EPHX1
   Evidence: PMID 11323741, 11323741, 9870464
   MetaNetX MNXR103588

86. prostaglandin-endoperoxide synthase (arachidonate) (MAR00997), EC 1.14.99.1
   arachidonate + H+ + NADPH + O2 -> 15(R)-HETE + H2O + NADP+  (endoplasmic reticulum)
   Genes: PTGS2 or PTGS1

87. arachidonate 5-lipoxygenase (15(R)-HETE) (MAR01000), EC 1.13.11.34
   15(R)-HETE + O2 -> (5S,6S)-epoxy-(15R)-hydroxy-ETE + H2O  (endoplasmic reticulum)
   Genes: ALOX5
   Evidence: PMID 11323741, 11323741, 9870464
   MetaNetX MNXR103597

88. microsomal epoxide hydrolase ((5S,6S)-epoxy-(15R)-hydroxy-ETE) (MAR01004), EC 3.3.2.9, 3.3.2.10
   (5S,6S)-epoxy-(15R)-hydroxy-ETE + H2O <-> 15-epi-lipoxin A4  (endoplasmic reticulum)
   Genes: EPHX2 or EPHX1
   Evidence: PMID 11323741, 9870464, 11323741
   MetaNetX MNXR103586

89. microsomal epoxide hydrolase ((5S,6S)-epoxy-(15R)-hydroxy-ETE) (MAR01008), EC 3.3.2.9, 3.3.2.10
   (5S,6S)-epoxy-(15R)-hydroxy-ETE + H2O <-> 15-epi-lipoxin B4  (endoplasmic reticulum)
   Genes: EPHX2 or EPHX1
   Evidence: PMID 11323741, 11323741, 9870464
   MetaNetX MNXR103588

90. arachidonate 5-lipoxygenase (14,15-DiHETE) (MAR01013), EC 1.13.11.34
   14,15-DiHETE + 2 H+ + O2 -> H2O + lipoxin B4  (cytosol)
   Genes: ALOX5
   Evidence: PMID 9870464, 11323741
   MetaNetX MNXR103782

91. arachidonate 5-lipoxygenase (14,15-DiHETE) (MAR01014), EC 1.13.11.34
   14,15-DiHETE + 2 H+ + O2 -> H2O + lipoxin B4  (nucleus)
   Genes: ALOX5
   Evidence: PMID 9870464, 11323741
   MetaNetX MNXR103782

92. arachidonate:oxygen 12-oxidoreductase (MAR01029), EC 1.13.11.31
   arachidonate + O2 -> 12(S)-HPETE  (cytosol)
   Genes: ALOX12
   Rhea 10428; KEGG R01596; MetaNetX MNXR173023

93. 12-HPETE hydroxymutase (MAR01041), EC 5.4.4.-
   12(S)-HPETE <-> hepoxilin B3  (cytosol)
   KEGG R07040; MetaNetX MNXR205235

94. Hepoxilin B3 hydrolase (MAR01042)
   H2O + hepoxilin B3 <-> trioxilin B3  (cytosol)
   KEGG R07037; MetaNetX MNXR205236

95. 12-HPETE hydroxymutase (MAR01043), EC 1.11.1.9
   12(S)-HPETE <-> hepoxilin A3  (cytosol)
   Genes: GPX7 or PRDX6 or GPX8 or GPX4 or GPX2 or GPX6 or GPX3 or GPX5 or GPX1
   Evidence: PMID 9837935, 3942774, 2377602, 10224163
   KEGG R07039; MetaNetX MNXR151893

96. microsomal epoxide hydrolase (hepoxilin A3) (MAR01055), EC 3.3.2.9, 3.3.2.10
   H2O + hepoxilin A3 <-> trioxilin A3  (cytosol)
   Genes: EPHX2 or EPHX1
   Evidence: PMID 3942774
   Rhea 16665; MetaNetX MNXR152233

97. leukotriene-B4 20-monooxygenase (hepoxilin A3) (MAR01059), EC 1.14.14.94
   H+ + hepoxilin A3 + NADPH + O2 -> 20-OH-hepoxilin A3 + H2O + NADP+  (cytosol)
   Genes: CYP4F11 or CYP4F22 or CYP4F2 or CYP4F8 or CYP4F3
   Evidence: PMID 9837935, 2377602, 10224163
   MetaNetX MNXR206738

98. arachidonate:oxygen 12-oxidoreductase (MAR01030), EC 1.13.11.31
   arachidonate + O2 -> 12(S)-HPETE  (extracellular)
   Genes: ALOX12
   Rhea 10428; KEGG R01596; MetaNetX MNXR173023

99. 12-HPETE hydroxymutase (MAR01045), EC 1.11.1.9
   12(S)-HPETE <-> hepoxilin A3  (extracellular)
   Genes: GPX7 or PRDX6 or GPX8 or GPX4 or GPX2 or GPX6 or GPX3 or GPX5 or GPX1
   Evidence: PMID 9837935, 3942774, 2377602, 10224163
   KEGG R07039; MetaNetX MNXR151893

100. arachidonate:oxygen 12-oxidoreductase (MAR01033), EC 1.13.11.31
   arachidonate + O2 -> 12(S)-HPETE  (endoplasmic reticulum)
   Genes: ALOX12
   Rhea 10428; KEGG R01596; MetaNetX MNXR173023

101. arachidonate 12-lipoxygenase, 12S type (12(S)-HPETE) (MAR01039), EC 1.13.11.31
   12(S)-HPETE + 2 GSH -> 12(S)-HETE + GSSG + H2O  (endoplasmic reticulum)
   Genes: ALOX12
   MetaNetX MNXR195464

102. leukotriene-B4 20-monooxygenase (12(S)-HETE) (MAR01072), EC 1.14.14.94
   12(S)-HETE + H+ + NADPH + O2 -> 12,20-diHETE + H2O + NADP+  (endoplasmic reticulum)
   Genes: CYP4F11 or CYP4F22 or CYP4F2 or CYP4F8 or CYP4F3
   Evidence: PMID 3040745
   MetaNetX MNXR103946

103. arachidonate 5-lipoxygenase (12(S)-HETE) (MAR01077), EC 1.13.11.34
   12(S)-HETE + 2 H+ + O2 -> H2O + leukotriene B4  (endoplasmic reticulum)
   Genes: ALOX5
   Evidence: PMID 9837935, 2377602, 10224163
   MetaNetX MNXR158401

104. 12-HPETE hydroxymutase (MAR01049), EC 1.11.1.9
   12(S)-HPETE <-> hepoxilin A3  (endoplasmic reticulum)
   Genes: GPX7 or PRDX6 or GPX8 or GPX4 or GPX2 or GPX6 or GPX3 or GPX5 or GPX1
   Evidence: PMID 9837935, 3942774, 2377602, 10224163
   KEGG R07039; MetaNetX MNXR151893

105. glutathione transferase (GSH) (MAR01053), EC 2.5.1.18
   GSH + hepoxilin A3 <-> hepoxilin A3-c  (endoplasmic reticulum)
   Genes: MGST1 or GSTO2 or GSTP1 or MGST2 or GSTZ1 or GSTT2B or GSTM1 or GSTM5 or GSTM3 or MGST3 or PTGES or GSTO1 or HPGDS or GSTM4 or GSTA4 or GSTA3 or GSTA5 or GSTK1 or GSTM2 or GSTA1 or GSTA2
   Evidence: PMID 9755286

106. microsomal epoxide hydrolase (hepoxilin A3) (MAR01057), EC 3.3.2.9, 3.3.2.10
   H2O + hepoxilin A3 <-> trioxilin A3  (endoplasmic reticulum)
   Genes: EPHX2 or EPHX1
   Evidence: PMID 3942774
   Rhea 16665; MetaNetX MNXR152233

107. leukotriene-B4 20-monooxygenase (hepoxilin A3) (MAR01061), EC 1.14.14.94
   H+ + hepoxilin A3 + NADPH + O2 -> 20-OH-hepoxilin A3 + H2O + NADP+  (endoplasmic reticulum)
   Genes: CYP4F11 or CYP4F22 or CYP4F2 or CYP4F8 or CYP4F3
   Evidence: PMID 9837935, 2377602, 10224163
   MetaNetX MNXR206738

108. Arachidonate:oxygen 8-oxidoreductase (MAR01062), EC 1.13.11.31
   arachidonate + O2 -> 8(S)-HPETE  (cytosol)
   Genes: ALOX12
   Rhea 38675; KEGG R07053; MetaNetX MNXR110763

109. Arachidonate: oxygen 11-oxidoreductase (MAR01064), EC 1.13.11.31
   arachidonate + O2 -> (11R)-HPETE  (cytosol)
   Genes: ALOX12
   Rhea 42280; KEGG R07047; MetaNetX MNXR110757

110. fatty acid amide hydrolase (arachidonate) (MAR01079), EC 3.5.1.99
   arachidonate + glycerol + 5 H+ -> 2 H2O + noladin-ether  (cytosol)
   Genes: FAAH

111. Arachidonate 5-Lipoxygenase (MAR03005), EC 1.13.11.34
   15(R)-HETE + O2 -> (5S,6S)-epoxy-(15R)-hydroxy-ETE + H2O  (nucleus)
   Genes: ALOX5
   Evidence: PMID 11323741, 9870464
   MetaNetX MNXR103597

112. palmitoyl-CoA hydrolase (arachidonyl-CoA) (MAR03015), EC 3.1.2.2, 3.1.2.22
   arachidonoyl-CoA + H2O -> arachidonate + CoA + H+  (peroxisome)
   Genes: ACOT7 or ACOT2 or PPT1 or BAAT or ACOT4 or ACOT1 or ACOT6 or PPT2 or EGFL8
   Evidence: PMID 10092594, 6151837
   Rhea 40151; KEGG R08183; MetaNetX MNXR146771

113. arachidonate:oxygen 15-oxidoreductase (MAR00987), EC 1.13.11.33
   arachidonate + O2 -> 15(S)-HPETE  (peroxisome)
   Genes: ALOX15 or ALOX15B
   Rhea 16869; KEGG R01593; MetaNetX MNXR147376

114. arachidonate 5-lipoxygenase (15(S)-HPETE) (MAR01018), EC 1.13.11.34
   15(S)-HPETE + FAD -> 5,6-epoxytetraene + FADH2  (peroxisome)
   Genes: ALOX5
   Evidence: PMID 9870464, 11323741
   MetaNetX MNXR103777

115. microsomal epoxide hydrolase (5,6-epoxytetraene) (MAR01023), EC 3.3.2.9, 3.3.2.10
   5,6-epoxytetraene + H2O <-> lipoxin B4  (peroxisome)
   Genes: EPHX2 or EPHX1
   Evidence: PMID 11323741, 9870464
   KEGG R07032; MetaNetX MNXR103779

116. microsomal epoxide hydrolase (5,6-epoxytetraene) (MAR01028), EC 3.3.2.9, 3.3.2.10
   5,6-epoxytetraene + H2O <-> lipoxin A4  (peroxisome)
   Genes: EPHX2 or EPHX1
   Evidence: PMID 9870464, 11323741
   KEGG R07031; MetaNetX MNXR103780

117. prostaglandin-endoperoxide synthase (arachidonate) (MAR00996), EC 1.14.99.1
   arachidonate + H+ + NADPH + O2 -> 15(R)-HETE + H2O + NADP+  (peroxisome)
   Genes: PTGS2 or PTGS1

118. arachidonate 5-lipoxygenase (15(R)-HETE) (MAR00999), EC 1.13.11.34
   15(R)-HETE + O2 -> (5S,6S)-epoxy-(15R)-hydroxy-ETE + H2O  (peroxisome)
   Genes: ALOX5
   Evidence: PMID 11323741, 11323741, 9870464
   MetaNetX MNXR103597

119. microsomal epoxide hydrolase ((5S,6S)-epoxy-(15R)-hydroxy-ETE) (MAR01003), EC 3.3.2.9, 3.3.2.10
   (5S,6S)-epoxy-(15R)-hydroxy-ETE + H2O <-> 15-epi-lipoxin A4  (peroxisome)
   Genes: EPHX2 or EPHX1
   Evidence: PMID 11323741, 9870464, 11323741
   MetaNetX MNXR103586

120. microsomal epoxide hydrolase ((5S,6S)-epoxy-(15R)-hydroxy-ETE) (MAR01007), EC 3.3.2.9, 3.3.2.10
   (5S,6S)-epoxy-(15R)-hydroxy-ETE + H2O <-> 15-epi-lipoxin B4  (peroxisome)
   Genes: EPHX2 or EPHX1
   Evidence: PMID 11323741, 11323741, 9870464
   MetaNetX MNXR103588

121. arachidonate:oxygen 12-oxidoreductase (MAR01034), EC 1.13.11.31
   arachidonate + O2 -> 12(S)-HPETE  (peroxisome)
   Genes: ALOX12
   Rhea 10428; KEGG R01596; MetaNetX MNXR173023

122. 12-HPETE hydroxymutase (MAR01048), EC 1.11.1.9
   12(S)-HPETE <-> hepoxilin A3  (peroxisome)
   Genes: GPX7 or PRDX6 or GPX8 or GPX4 or GPX2 or GPX6 or GPX3 or GPX5 or GPX1
   Evidence: PMID 9837935, 3942774, 2377602, 10224163
   KEGG R07039; MetaNetX MNXR151893

123. glutathione transferase (GSH) (MAR01054), EC 2.5.1.18
   GSH + hepoxilin A3 <-> hepoxilin A3-c  (peroxisome)
   Genes: MGST1 or GSTO2 or GSTP1 or MGST2 or GSTZ1 or GSTT2B or GSTM1 or GSTM5 or GSTM3 or MGST3 or PTGES or GSTO1 or HPGDS or GSTM4 or GSTA4 or GSTA3 or GSTA5 or GSTK1 or GSTM2 or GSTA1 or GSTA2
   Evidence: PMID 9755286

124. microsomal epoxide hydrolase (hepoxilin A3) (MAR01058), EC 3.3.2.9, 3.3.2.10
   H2O + hepoxilin A3 <-> trioxilin A3  (peroxisome)
   Genes: EPHX2 or EPHX1
   Evidence: PMID 3942774
   Rhea 16665; MetaNetX MNXR152233

125. Unspecific Monooxygenase (MAR03788), EC 1.14.14.1
   arachidonate + FADH2 + O2 -> 11,12-EET + FAD + H2O  (endoplasmic reticulum)
   Genes: CYP3A43 or CYP2D6 or CYP3A5 or CYP2C18 or CYP2E1 or CYP2J2 or CYP1B1 or CYP2C9 or CYP2C8 or CYP1A1 or CYP1A2 or CYP4B1 or CYP3A4 or CYP3A7 or CYP2S1 or CYP4F11 or CYP4Z1 or CYP4F12 or CYP4F8 or CYP2B6 or CYP2F1 or CYP2A13 or CYP2A7 or CYP2A6
   Evidence: PMID 8651708
   MetaNetX MNXR103863

126. Leukotriene-B4 20-Monooxygenase (MAR03891), EC 1.14.14.94
   5(S)-HETE + H+ + NADPH + O2 -> 20-hydroxy-5S-HETE + H2O + NADP+  (endoplasmic reticulum)
   Genes: CYP4F22 or CYP4F2 or CYP4F3
   Evidence: PMID 1326548, 7929234
   MetaNetX MNXR143345

127. Arachidonate 5-Lipoxygenase (MAR03893), EC 1.13.11.34
   2 5(S)-HETE + O2 -> 2 5,15-DiHETE  (nucleus)
   Genes: ALOX5
   Evidence: PMID 1326548, 7929234
   MetaNetX MNXR143346

128. Carbonyl Reductase (NADPH) (MAR03896), EC 1.1.1.184
   5(S)-HETE + NADP+ <-> 5-oxo-ETE + H+ + NADPH  (peroxisome)
   Genes: DHRS4
   Evidence: PMID 1326548, 7929234
   MetaNetX MNXR143347

129. Arachidonate 12-Lipoxygenase (MAR03936), EC 1.13.11.31
   2 5-oxo-ETE + O2 -> 2 5-oxo-12-HETE  (peroxisome)
   Evidence: PMID 1326548, 7929234
   MetaNetX MNXR103949

130. Carbonyl Reductase (NADPH) (MAR03888), EC 1.1.1.184
   leukotriene B4 + NADP+ <-> 5-oxo-12-HETE + H+ + NADPH  (peroxisome)
   Genes: DHRS4
   Evidence: PMID 1326548, 7929234
   MetaNetX MNXR103916

131. Arachidonate 5-Lipoxygenase (MAR03906), EC 1.13.11.34
   2 12(S)-HETE + O2 -> 2 leukotriene B4  (nucleus)
   Genes: ALOX5
   Evidence: PMID 10224163, 2377602, 9837935
   MetaNetX MNXR103939

132. Glutathione Peroxidase (MAR03918), EC 1.11.1.9
   12(S)-HPETE <-> hepoxilin A3  (mitochondria)
   Genes: GPX4 or GPX1
   Evidence: PMID 10224163, 2377602, 3942774, 9837935
   MetaNetX MNXR151893

133. Glutathione Transferase (MAR03926), EC 2.5.1.18
   GSH + hepoxilin A3 <-> hepoxilin A3-c  (mitochondria)
   Genes: MGST1 or GSTZ1 or GSTK1
   Evidence: PMID 9755286

134. Glutathione Peroxidase (MAR03924), EC 1.11.1.9
   12(S)-HPETE <-> hepoxilin A3  (nucleus)
   Genes: GPX4
   Evidence: PMID 10224163, 2377602, 3942774, 9837935
   MetaNetX MNXR151893

135. Arachidonate 12-Lipoxygenase (MAR03927), EC 1.13.11.31
   2 5(S)-HETE + O2 -> 2 leukotriene B4  (nucleus)
   Evidence: PMID 1326548, 7929234
   MetaNetX MNXR143354

136. Arachidonate 12-Lipoxygenase (MAR03930), EC 1.13.11.31
   2 5(S)-HETE + O2 -> 2 leukotriene B4  (peroxisome)
   Evidence: PMID 1326548, 7929234
   MetaNetX MNXR143354

137. 15-oxoprostaglandin 13-reductase (15-oxo-PGE2) (MAR20018), EC 1.3.1.48
   H+ + NADPH + 15-oxoprostaglandin E2 -> NADP+ + 13,14-dihydro-15-oxo-prostaglandin E2  (Golgi apparatus)
   Genes: PTGR3
   Rhea 11912; KEGG R04557; MetaNetX MNXR108965

138. 15-oxoprostaglandin 13-reductase (15-oxo-PGE2) (MAR20019), EC 1.3.1.48
   H+ + NADPH + 15-oxoprostaglandin E2 -> NADP+ + 13,14-dihydro-15-oxo-prostaglandin E2  (nucleus)
   Genes: PTGR3
   Rhea 11912; KEGG R04557; MetaNetX MNXR108965